SRR9205783.asm1 (Gibbons-Lab/2021_microbiome_course_data): Mannan Metabolism
Organism: an organism or community that the file does not name
3 reactions and 1 gene.
The model file names no subsystems; reactions are grouped by the subsystem or pathway that their identifiers have in BiGG, VMH, KEGG or MetaCyc, so a group may be only a fragment of its pathway.

1. Mannase
   H2O + Mannotetraose → D-Mannose + Mannotriose (beta-1,4)  (cytosol)
   Genes: k141_69_53

2. Mannase
   H2O + Mannotriose (beta-1,4) → D-Mannose + Mannobiose (beta-1,4)  (cytosol)
   Genes: k141_69_53

3. Mannase
   H2O + Mannobiose (beta-1,4) → 2 D-Mannose  (cytosol)
   Genes: k141_69_53